# Nitrogen cycle - Candidatus Promineifilum breve
KEGG pathway pbf01310
Organism: Candidatus Promineifilum breve (Prokaryotes > Bacteria > Chloroflexota > Promineifilum)
Projected from a reference pathway through KEGG orthologs, so not all of it need apply to this organism.
Class: Pathway map

Reactions:
Nitrous oxide => Nitrogen. Nitrogen + 2 Ferricytochrome c + H2O <=> Nitrous oxide + 2 Ferrocytochrome c + 2 H+ (R02804, EC 1.7.2.4). Catalysed by nitrous-oxide reductase: nosZ (CFX0092_A0107).
Nitrite => Ammonia. Ammonia + 2 H2O + 6 Ferricytochrome c <=> Nitrite + 6 Ferrocytochrome c + 6 H+ (R05712, EC 1.7.2.2). Catalysed by nitrite reductase (cytochrome c-552): nrfA (CFX0092_A1265); cytochrome c nitrite reductase small subunit: CFX0092_A1264.
